A KEGG organism pathway
Organism: Prevotella herbatica (Prokaryotes > Bacteria > Bacteroidota > Prevotella) (part 2 of 5)
Projected from a reference pathway through KEGG orthologs, so not all of it need apply to this organism.

## Reaction sequence 15
5. 4-Amino-5-hydroxymethyl-2-methylpyrimidine diphosphate + 2-(2-Carboxy-4-methylthiazol-5-yl)ethyl phosphate <=> Thiamin monophosphate. 4-Amino-5-hydroxymethyl-2-methylpyrimidine diphosphate + 2-(2-Carboxy-4-methylthiazol-5-yl)ethyl phosphate <=> Thiamin monophosphate + Diphosphate + CO2 (R10712, EC 2.5.1.3). Catalysed by thiamine-phosphate pyrophosphorylase: prwr041_02180, prwr041_03800, thiE (prwr041_11040).
6. Thiamin monophosphate <=> Thiamin diphosphate. ATP + Thiamin monophosphate <=> ADP + Thiamin diphosphate (R00617, EC 2.7.4.16). Catalysed by thiamine-monophosphate kinase: thiL (prwr041_19620).

## Reaction sequence 16
1. D-Ribulose 5-phosphate <=> D-Arabinose 5-phosphate. D-Arabinose 5-phosphate <=> D-Ribulose 5-phosphate (R01530, EC 5.3.1.13). Catalysed by arabinose-5-phosphate isomerase: kpsF (prwr041_20790).
2. D-Arabinose 5-phosphate <=> 3-Deoxy-D-manno-octulosonate 8-phosphate. 3-Deoxy-D-manno-octulosonate 8-phosphate + Orthophosphate <=> Phosphoenolpyruvate + D-Arabinose 5-phosphate + H2O (R03254, EC 2.5.1.55). Catalysed by 2-dehydro-3-deoxyphosphooctonate aldolase (KDO 8-P synthase): kdsA (prwr041_20800).
3. 3-Deoxy-D-manno-octulosonate 8-phosphate <=> 3-Deoxy-D-manno-octulosonate. 3-Deoxy-D-manno-octulosonate 8-phosphate + H2O <=> 3-Deoxy-D-manno-octulosonate + Orthophosphate (R03350, EC 3.1.3.45). Catalysed by 3-deoxy-D-manno-octulosonate 8-phosphate phosphatase (KDO 8-P phosphatase): prwr041_21850.
4. 3-Deoxy-D-manno-octulosonate <=> CMP-3-deoxy-D-manno-octulosonate. CTP + 3-Deoxy-D-manno-octulosonate <=> Diphosphate + CMP-3-deoxy-D-manno-octulosonate (R03351, EC 2.7.7.38). Catalysed by 3-deoxy-manno-octulosonate cytidylyltransferase (CMP-KDO synthetase): kdsB (prwr041_01920).

## Reaction sequence 17
1. Tetrahydrofolate <=> 5,10-Methylenetetrahydrofolate. 5,10-Methylenetetrahydrofolate + Glycine + H2O <=> Tetrahydrofolate + L-Serine (R00945, EC 2.1.2.1). Catalysed by glycine hydroxymethyltransferase: glyA (prwr041_23600).
2. 5,10-Methylenetetrahydrofolate <=> 5,10-Methenyltetrahydrofolate. 5,10-Methylenetetrahydrofolate + NADP+ <=> 5,10-Methenyltetrahydrofolate + NADPH (R01220, EC 1.5.1.5). Catalysed by methylenetetrahydrofolate dehydrogenase (NADP+) / methenyltetrahydrofolate cyclohydrolase: folD (prwr041_01600).
3. 5,10-Methenyltetrahydrofolate <=> 10-Formyltetrahydrofolate. 5,10-Methenyltetrahydrofolate + H2O <=> 10-Formyltetrahydrofolate + H+ (R01655, EC 3.5.4.9). Catalysed by methylenetetrahydrofolate dehydrogenase (NADP+) / methenyltetrahydrofolate cyclohydrolase: folD.
4. 10-Formyltetrahydrofolate <=> Tetrahydrofolate. Tetrahydrofolate + Formate + ATP <=> ADP + Orthophosphate + 10-Formyltetrahydrofolate (R00943, EC 6.3.4.3). Catalysed by formate--tetrahydrofolate ligase: fhs (prwr041_04740).

## Reaction sequence 18
1. Pyruvate <=> (R)-2-Methylmalate. Acetyl-CoA + Pyruvate + H2O <=> (R)-2-Methylmalate + CoA (R07399, EC 2.3.3.21). Catalysed by (R)-citramalate synthase: prwr041_23890.
2. (R)-2-Methylmalate <=> 2-Methylmaleate. (R)-2-Methylmalate <=> 2-Methylmaleate + H2O (R03896, EC 4.2.1.35). Catalysed by 3-isopropylmalate/(R)-2-methylmalate dehydratase large subunit: leuC (prwr041_23870); 3-isopropylmalate/(R)-2-methylmalate dehydratase small subunit: prwr041_23880.
3. 2-Methylmaleate <=> D-erythro-3-Methylmalate. 2-Methylmaleate + H2O <=> D-erythro-3-Methylmalate (R03898, EC 4.2.1.35). Catalysed by 3-isopropylmalate/(R)-2-methylmalate dehydratase large subunit: leuC; 3-isopropylmalate/(R)-2-methylmalate dehydratase small subunit: prwr041_23880.
4. D-erythro-3-Methylmalate <=> 2-Oxobutanoate. 2-Oxobutanoate + CO2 + NADH + H+ <=> D-erythro-3-Methylmalate + NAD+ (R00994, EC 1.1.1.85). Catalysed by 3-isopropylmalate dehydrogenase: leuB (prwr041_23900).

## Reaction sequence 19
1. 3-Methyl-2-oxobutanoic acid + Acetyl-CoA <=> alpha-Isopropylmalate. alpha-Isopropylmalate + CoA <=> Acetyl-CoA + 3-Methyl-2-oxobutanoic acid + H2O (R01213, EC 2.3.3.13). Catalysed by 2-isopropylmalate synthase: leuA (prwr041_23860).
2. alpha-Isopropylmalate => (2R,3S)-3-Isopropylmalate. alpha-Isopropylmalate <=> 2-Isopropylmaleate + H2O (R03968, EC 4.2.1.33). Catalysed by 3-isopropylmalate/(R)-2-methylmalate dehydratase large subunit: leuC; 3-isopropylmalate/(R)-2-methylmalate dehydratase small subunit: prwr041_23880. Then: (2R,3S)-3-Isopropylmalate <=> 2-Isopropylmaleate + H2O (R04001, EC 4.2.1.33). Catalysed by 3-isopropylmalate/(R)-2-methylmalate dehydratase large subunit: leuC; 3-isopropylmalate/(R)-2-methylmalate dehydratase small subunit: prwr041_23880.
3. (2R,3S)-3-Isopropylmalate <=> 4-Methyl-2-oxopentanoate. (2R,3S)-3-Isopropylmalate + NAD+ <=> (2S)-2-Isopropyl-3-oxosuccinate + NADH + H+ (R04426, EC 1.1.1.85). Catalysed by 3-isopropylmalate dehydrogenase: leuB. Then: 4-Methyl-2-oxopentanoate + CO2 <=> (2S)-2-Isopropyl-3-oxosuccinate (R01652). Non-enzymatic.

## Reaction sequence 20
1. D-Glucose 1-phosphate <=> dTDP-glucose. dTTP + D-Glucose 1-phosphate <=> Diphosphate + dTDP-glucose (R02328, EC 2.7.7.24). Catalysed by glucose-1-phosphate thymidylyltransferase: prwr041_20620.
2. dTDP-glucose <=> dTDP-4-oxo-6-deoxy-D-glucose. dTDP-glucose <=> dTDP-4-oxo-6-deoxy-D-glucose + H2O (R06513, EC 4.2.1.46). Catalysed by dTDP-glucose 4,6-dehydratase: prwr041_02870, prwr041_16360.
3. dTDP-4-oxo-6-deoxy-D-glucose <=> dTDP-4-dehydro-beta-L-rhamnose (R06514, EC 5.1.3.13). Catalysed by dTDP-4-dehydrorhamnose 3,5-epimerase: prwr041_00310, prwr041_16350.
4. dTDP-4-dehydro-beta-L-rhamnose <=> dTDP-L-rhamnose. dTDP-L-rhamnose + NADP+ <=> dTDP-4-dehydro-beta-L-rhamnose + NADPH + H+ (R02777, EC 1.1.1.133). Catalysed by dTDP-4-dehydrorhamnose reductase: prwr041_20570.

## Reaction sequence 21
1. 3-Phospho-D-glycerate <=> 3-Phosphonooxypyruvate. 3-Phospho-D-glycerate + NAD+ <=> 3-Phosphonooxypyruvate + NADH + H+ (R01513, EC 1.1.1.95). Catalysed by D-3-phosphoglycerate dehydrogenase / 2-oxoglutarate reductase: prwr041_20890.
2. 3-Phosphonooxypyruvate <=> O-Phospho-L-serine. O-Phospho-L-serine + 2-Oxoglutarate <=> 3-Phosphonooxypyruvate + L-Glutamate (R04173, EC 2.6.1.52). Catalysed by phosphoserine aminotransferase: serC (prwr041_20880).
3. O-Phospho-L-serine <=> L-Serine. O-Phospho-L-serine + H2O <=> L-Serine + Orthophosphate (R00582, EC 3.1.3.3). Catalysed by phosphoserine phosphatase: prwr041_04750.

## Reaction sequence 22
1. L-Glutamate <=> L-Glutamyl 5-phosphate. ATP + L-Glutamate <=> ADP + L-Glutamyl 5-phosphate (R00239, EC 2.7.2.11). Catalysed by glutamate 5-kinase: proB (prwr041_14310).
2. L-Glutamyl 5-phosphate <=> L-Glutamate 5-semialdehyde. L-Glutamate 5-semialdehyde + Orthophosphate + NADP+ <=> L-Glutamyl 5-phosphate + NADPH + H+ (R03313, EC 1.2.1.41). Catalysed by glutamate-5-semialdehyde dehydrogenase: proA (prwr041_14300).
3. L-Glutamate 5-semialdehyde <=> (S)-1-Pyrroline-5-carboxylate. L-Glutamate 5-semialdehyde <=> (S)-1-Pyrroline-5-carboxylate + H2O (R03314). Non-enzymatic.
4. (S)-1-Pyrroline-5-carboxylate <=> L-Proline. L-Proline + NADP+ <=> (S)-1-Pyrroline-5-carboxylate + NADPH + H+ (R01251, EC 1.5.1.2). Catalysed by pyrroline-5-carboxylate reductase: proC (prwr041_14340).

## Reaction sequence 23
1. Phosphatidate <=> CDP-diacylglycerol. CTP + Phosphatidate <=> Diphosphate + CDP-diacylglycerol (R01799, EC 2.7.7.41). Catalysed by phosphatidate cytidylyltransferase: prwr041_03610.
2. CDP-diacylglycerol <=> Phosphatidylserine. CDP-diacylglycerol + L-Serine <=> CMP + Phosphatidylserine (R01800, EC 2.7.8.8). Catalysed by CDP-diacylglycerol---serine O-phosphatidyltransferase: prwr041_19110.
3. Phosphatidylserine <=> Phosphatidylethanolamine. Phosphatidylserine <=> Phosphatidylethanolamine + CO2 (R02055, EC 4.1.1.65). Catalysed by phosphatidylserine decarboxylase: psd (prwr041_19120).

## Reaction sequence 24
1. D-Fructose 6-phosphate <=> D-Mannose 6-phosphate. D-Mannose 6-phosphate <=> D-Fructose 6-phosphate (R00772, EC 5.3.1.8). Catalysed by mannose-6-phosphate isomerase: prwr041_03240.
2. D-Mannose 6-phosphate <=> D-Mannose 1-phosphate (R01818, EC 5.4.2.8). Catalysed by phosphomannomutase: prwr041_17670.
3. D-Mannose 1-phosphate <=> GDP-mannose. GTP + D-Mannose 1-phosphate <=> Diphosphate + GDP-mannose (R00885, EC 2.7.7.13). Catalysed by mannose-1-phosphate guanylyltransferase: prwr041_01220, prwr041_09190.

## Reaction sequence 25
1. L-Serine <=> O-Acetyl-L-serine. L-Serine + Acetyl-CoA <=> O-Acetyl-L-serine + CoA (R00586, EC 2.3.1.30). Catalysed by serine O-acetyltransferase: prwr041_17790.
2. O-Acetyl-L-serine + Hydrogen sulfide <=> L-Cysteine. O-Acetyl-L-serine + Hydrogen sulfide <=> L-Cysteine + Acetate (R00897, EC 2.5.1.47). Catalysed by cysteine synthase: prwr041_05670.

## Reaction sequence 26
1. Acetyl-CoA <=> Acetyl phosphate. Acetyl-CoA + Orthophosphate <=> CoA + Acetyl phosphate (R00230, EC 2.3.1.8). Catalysed by phosphate acetyltransferase: prwr041_14080.
2. Acetyl phosphate <=> Acetate. ATP + Acetate <=> ADP + Acetyl phosphate (R00315, EC 2.7.2.1). Catalysed by acetate kinase: ackA (prwr041_14090).

## Reaction sequence 27
1. (S)-Malate <=> Pyruvate + CO2. (S)-Malate + NADP+ <=> Pyruvate + CO2 + NADPH + H+ (R00216, EC 1.1.1.40). Catalysed by malate dehydrogenase (oxaloacetate-decarboxylating)(NADP+): prwr041_21820.
2. Pyruvate <=> Phosphoenolpyruvate. ATP + Pyruvate + Orthophosphate <=> AMP + Phosphoenolpyruvate + Diphosphate (R00206, EC 2.7.9.1). Catalysed by pyruvate, orthophosphate dikinase: prwr041_22230.

## Reaction sequence 28
1. Starch <=> D-Glucose 1-phosphate. Starch + Orthophosphate <=> Amylose + D-Glucose 1-phosphate (R02111, EC 2.4.1.1). Catalysed by glycogen phosphorylase: prwr041_02200; 4-alpha-glucanotransferase: prwr041_15150; pullulanase: prwr041_15170.
2. D-Glucose 1-phosphate <=> D-Glucose 6-phosphate (R08639, EC 5.4.2.2). Catalysed by phosphoglucomutase: prwr041_23670.

## Reaction sequence 29
1. GDP-mannose <=> GDP-4-dehydro-6-deoxy-D-mannose. GDP-mannose <=> GDP-4-dehydro-6-deoxy-D-mannose + H2O (R00888, EC 4.2.1.47). Catalysed by GDPmannose 4,6-dehydratase: gmd (prwr041_01210).
2. GDP-4-dehydro-6-deoxy-D-mannose <=> GDP-L-fucose. GDP-L-fucose + NADP+ <=> GDP-4-dehydro-6-deoxy-D-mannose + NADPH + H+ (R05692, EC 1.1.1.271). Catalysed by GDP-L-fucose synthase: fcl (prwr041_01200).

## Reaction sequence 30
1. UDP-glucose <=> UDP-alpha-D-galactose (R00291, EC 5.1.3.2). Catalysed by UDP-glucose 4-epimerase: prwr041_16310, prwr041_22070.
2. UDP-alpha-D-galactose <=> UDP-alpha-D-galactofuranose (R00505, EC 5.4.99.9). Catalysed by UDP-galactopyranose mutase: prwr041_19430.

## Reaction sequence 31 (genes listed for only part of it)
1. GTP <=> Formamidopyrimidine nucleoside triphosphate. Reaction R00428 (folE), as in step 1 of reaction sequence 6.
2. Formamidopyrimidine nucleoside triphosphate <=> 2,5-Diaminopyrimidine nucleoside triphosphate. Reaction R05046 (folE), as in step 2 of reaction sequence 6.
3. 2,5-Diaminopyrimidine nucleoside triphosphate <=> 2,5-Diamino-6-(5'-triphosphoryl-3',4'-trihydroxy-2'-oxopentyl)-amino-4-oxopyrimidine. Reaction R05048 (folE), as in step 3 of reaction sequence 6.
4. 2,5-Diamino-6-(5'-triphosphoryl-3',4'-trihydroxy-2'-oxopentyl)-amino-4-oxopyrimidine <=> 7,8-Dihydroneopterin 3'-triphosphate. Reaction R04639 (folE), as in step 4 of reaction sequence 6.
5. 7,8-Dihydroneopterin 3'-triphosphate <=> Dihydroneopterin phosphate. Reaction R04638. No gene is listed for this step.
6. Dihydroneopterin phosphate <=> 7,8-Dihydroneopterin. Reaction R04621. No gene is listed for this step.
7. 7,8-Dihydroneopterin <=> 6-(Hydroxymethyl)-7,8-dihydropterin. 7,8-Dihydroneopterin <=> Glycolaldehyde + 6-(Hydroxymethyl)-7,8-dihydropterin (R03504, EC 4.1.2.25). Catalysed by 7,8-dihydroneopterin aldolase/epimerase/oxygenase: prwr041_17040.
8. 6-(Hydroxymethyl)-7,8-dihydropterin <=> 6-Hydroxymethyl-7,8-dihydropterin diphosphate. ATP + 6-(Hydroxymethyl)-7,8-dihydropterin <=> AMP + 6-Hydroxymethyl-7,8-dihydropterin diphosphate (R03503, EC 2.7.6.3). Catalysed by 2-amino-4-hydroxy-6-hydroxymethyldihydropteridine diphosphokinase: prwr041_15560, prwr041_25540.
9. From the product of step 7: 6-(Hydroxymethyl)-7,8-dihydropterin <=> Dihydropteroate. 6-(Hydroxymethyl)-7,8-dihydropterin + 4-Aminobenzoate <=> Dihydropteroate + H2O (R03066, EC 2.5.1.15). Catalysed by dihydropteroate synthase: prwr041_14060.
10. From the product of step 8: 6-Hydroxymethyl-7,8-dihydropterin diphosphate <=> Dihydropteroate. 6-Hydroxymethyl-7,8-dihydropterin diphosphate + 4-Aminobenzoate <=> Diphosphate + Dihydropteroate (R03067, EC 2.5.1.15). Catalysed by dihydropteroate synthase: prwr041_14060.
11. Dihydropteroate <=> Dihydrofolate. ATP + Dihydropteroate + L-Glutamate <=> ADP + Orthophosphate + Dihydrofolate (R02237, EC 6.3.2.12, 6.3.2.17). Catalysed by dihydrofolate synthase / folylpolyglutamate synthase: prwr041_25060.
12. Dihydrofolate <=> Tetrahydrofolate. Tetrahydrofolate + NAD+ <=> Dihydrofolate + NADH + H+ (R00936, EC 1.5.1.3). Catalysed by dihydrofolate reductase: prwr041_18120. Alternatively: Tetrahydrofolate + NADP+ <=> Dihydrofolate + NADPH + H+ (R00939, EC 1.5.1.3). Catalysed by dihydrofolate reductase: prwr041_18120.

## Reaction sequence 32 (genes listed for only part of it)
1. 5-Phospho-alpha-D-ribose 1-diphosphate + L-Glutamine <=> 5-Phosphoribosylamine. 5-Phosphoribosylamine + Diphosphate + L-Glutamate <=> L-Glutamine + 5-Phospho-alpha-D-ribose 1-diphosphate + H2O (R01072, EC 2.4.2.14). Catalysed by amidophosphoribosyltransferase: prwr041_00800.
2. 5-Phosphoribosylamine <=> 5'-Phosphoribosylglycinamide. ATP + 5-Phosphoribosylamine + Glycine <=> ADP + Orthophosphate + 5'-Phosphoribosylglycinamide (R04144, EC 6.3.4.13). Catalysed by phosphoribosylamine---glycine ligase: purD (prwr041_17760).
3. 5'-Phosphoribosylglycinamide <=> 5'-Phosphoribosyl-N-formylglycinamide. 10-Formyltetrahydrofolate + 5'-Phosphoribosylglycinamide <=> Tetrahydrofolate + 5'-Phosphoribosyl-N-formylglycinamide (R04325, EC 2.1.2.2). Catalysed by phosphoribosylglycinamide formyltransferase 1: purN (prwr041_22820). Alternatively: Formate + ATP + 5'-Phosphoribosylglycinamide <=> ADP + Orthophosphate + 5'-Phosphoribosyl-N-formylglycinamide (R06974, EC 6.3.1.21). Catalysed by phosphoribosylglycinamide formyltransferase 2: purT (prwr041_02880).
4. 5'-Phosphoribosyl-N-formylglycinamide <=> 2-(Formamido)-N1-(5'-phosphoribosyl)acetamidine. ATP + 5'-Phosphoribosyl-N-formylglycinamide + L-Glutamine + H2O <=> ADP + Orthophosphate + 2-(Formamido)-N1-(5'-phosphoribosyl)acetamidine + L-Glutamate (R04463, EC 6.3.5.3). Catalysed by phosphoribosylformylglycinamidine synthase: purL (prwr041_16910).
5. 2-(Formamido)-N1-(5'-phosphoribosyl)acetamidine <=> Aminoimidazole ribotide. ATP + 2-(Formamido)-N1-(5'-phosphoribosyl)acetamidine <=> ADP + Orthophosphate + Aminoimidazole ribotide (R04208, EC 6.3.3.1). Catalysed by phosphoribosylformylglycinamidine cyclo-ligase: prwr041_24720.
6. Aminoimidazole ribotide <=> 5-Carboxyamino-1-(5-phospho-D-ribosyl)imidazole. Reaction R07404. No gene is listed for this step.
7. 5-Carboxyamino-1-(5-phospho-D-ribosyl)imidazole <=> 1-(5-Phospho-D-ribosyl)-5-amino-4-imidazolecarboxylate (R07405, EC 5.4.99.18). Catalysed by 5-(carboxyamino)imidazole ribonucleotide mutase: purE (prwr041_10370).
8. 1-(5-Phospho-D-ribosyl)-5-amino-4-imidazolecarboxylate <=> 1-(5'-Phosphoribosyl)-5-amino-4-(N-succinocarboxamide)-imidazole. ATP + 1-(5-Phospho-D-ribosyl)-5-amino-4-imidazolecarboxylate + L-Aspartate <=> ADP + Orthophosphate + 1-(5'-Phosphoribosyl)-5-amino-4-(N-succinocarboxamide)-imidazole (R04591, EC 6.3.2.6). Catalysed by phosphoribosylaminoimidazole-succinocarboxamide synthase: purC (prwr041_24690).
9. 1-(5'-Phosphoribosyl)-5-amino-4-(N-succinocarboxamide)-imidazole <=> 1-(5'-Phosphoribosyl)-5-amino-4-imidazolecarboxamide. 1-(5'-Phosphoribosyl)-5-amino-4-(N-succinocarboxamide)-imidazole <=> Fumarate + 1-(5'-Phosphoribosyl)-5-amino-4-imidazolecarboxamide (R04559, EC 4.3.2.2). Catalysed by adenylosuccinate lyase: prwr041_15400.
10. 1-(5'-Phosphoribosyl)-5-amino-4-imidazolecarboxamide <=> 1-(5'-Phosphoribosyl)-5-formamido-4-imidazolecarboxamide. 10-Formyltetrahydrofolate + 1-(5'-Phosphoribosyl)-5-amino-4-imidazolecarboxamide <=> Tetrahydrofolate + 1-(5'-Phosphoribosyl)-5-formamido-4-imidazolecarboxamide (R04560, EC 2.1.2.3). Catalysed by phosphoribosylaminoimidazolecarboxamide formyltransferase / IMP cyclohydrolase: prwr041_15890.
11. 1-(5'-Phosphoribosyl)-5-formamido-4-imidazolecarboxamide <=> IMP. IMP + H2O <=> 1-(5'-Phosphoribosyl)-5-formamido-4-imidazolecarboxamide (R01127, EC 3.5.4.10). Catalysed by phosphoribosylaminoimidazolecarboxamide formyltransferase / IMP cyclohydrolase: prwr041_15890.

## Reaction sequence 33 (genes listed for only part of it)
1. beta-D-Glucose 6-phosphate <=> D-Glucono-1,5-lactone 6-phosphate. Reaction R02736 (zwf), as in step 1 of reaction sequence 10. Alternatively: Reaction R10907 (zwf), as in step 1 of reaction sequence 10.
2. D-Glucono-1,5-lactone 6-phosphate <=> 6-Phospho-D-gluconate. Reaction R02035 (prwr041_22920), as in step 2 of reaction sequence 10.
3. 6-Phospho-D-gluconate <=> D-Ribulose 5-phosphate. Reaction R01528 (prwr041_22940), as in step 3 of reaction sequence 10. Alternatively: Reaction R10221 (prwr041_22940), as in step 3 of reaction sequence 10.
4. D-Ribulose 5-phosphate <=> D-Xylulose 5-phosphate (R01529, EC 5.1.3.1). Catalysed by ribulose-phosphate 3-epimerase: prwr041_19350.
5. From the product of step 3: D-Ribulose 5-phosphate <=> D-Ribose 5-phosphate. D-Ribose 5-phosphate <=> D-Ribulose 5-phosphate (R01056, EC 5.3.1.6). Catalysed by ribose 5-phosphate isomerase B: prwr041_25180.
6. D-Ribose 5-phosphate + D-Xylulose 5-phosphate <=> Sedoheptulose 7-phosphate + D-Glyceraldehyde 3-phosphate. Sedoheptulose 7-phosphate + D-Glyceraldehyde 3-phosphate <=> D-Ribose 5-phosphate + D-Xylulose 5-phosphate (R01641, EC 2.2.1.1). Catalysed by transketolase: prwr041_25170.
7. Sedoheptulose 7-phosphate + D-Glyceraldehyde 3-phosphate <=> D-Erythrose 4-phosphate + D-Fructose 6-phosphate. Reaction R08575. No gene is listed for this step.
8. D-Erythrose 4-phosphate + D-Xylulose 5-phosphate <=> D-Fructose 6-phosphate + D-Glyceraldehyde 3-phosphate. D-Fructose 6-phosphate + D-Glyceraldehyde 3-phosphate <=> D-Erythrose 4-phosphate + D-Xylulose 5-phosphate (R01067, EC 2.2.1.1). Catalysed by transketolase: prwr041_25170.
9. D-Fructose 6-phosphate <=> alpha-D-Glucose 6-phosphate. alpha-D-Glucose 6-phosphate <=> D-Fructose 6-phosphate (R13199, EC 5.3.1.9). Catalysed by glucose-6-phosphate isomerase: pgi (prwr041_05550).
10. alpha-D-Glucose 6-phosphate <=> beta-D-Glucose 6-phosphate (R02739, EC 5.3.1.9). Catalysed by glucose-6-phosphate isomerase: pgi.

## Reaction sequence 34 (genes listed for only part of it)
1. Acetyl-CoA + Oxaloacetate <=> Citrate. Reaction R00351 (prwr041_24530), as in step 1 of reaction sequence 7.
2. Citrate <=> Isocitrate. Reaction R01325 (prwr041_24540), as in step 2 of reaction sequence 7. Then: Reaction R01900 (prwr041_24540), as in step 2 of reaction sequence 7. Alternatively: Reaction R01324 (prwr041_24540), as in step 2 of reaction sequence 7.
3. Isocitrate <=> 2-Oxoglutarate. Reaction R01899 (prwr041_16830), as in step 3 of reaction sequence 7. Then: Reaction R00268 (prwr041_16830), as in step 3 of reaction sequence 7. Alternatively: Reaction R00267 (prwr041_16830), as in step 3 of reaction sequence 7.
4. 2-Oxoglutarate + Enzyme N6-(lipoyl)lysine => [Dihydrolipoyllysine-residue succinyltransferase] S-succinyldihydrolipoyllysine. Reaction R00621 then R03316 or R01700. No gene is listed for this step.
5. [Dihydrolipoyllysine-residue succinyltransferase] S-succinyldihydrolipoyllysine => Succinyl-CoA + Enzyme N6-(dihydrolipoyl)lysine. Reaction R02570. No gene is listed for this step.
6. Enzyme N6-(dihydrolipoyl)lysine <=> Enzyme N6-(lipoyl)lysine. Reaction R07618. No gene is listed for this step.
  Alternative to steps 4-5: 2-Oxoglutarate <=> Succinyl-CoA. 2 Reduced ferredoxin + Succinyl-CoA + CO2 + 2 H+ <=> 2 Oxidized ferredoxin + 2-Oxoglutarate + CoA (R01197, EC 1.2.7.11, 1.2.7.3). Catalysed by 2-oxoglutarate/2-oxoacid ferredoxin oxidoreductase subunit alpha: prwr041_05590; 2-oxoglutarate/2-oxoacid ferredoxin oxidoreductase subunit beta: prwr041_05600; 2-oxoglutarate ferredoxin oxidoreductase subunit delta: prwr041_05580; 2-oxoglutarate ferredoxin oxidoreductase subunit gamma: prwr041_05610.
7. Succinyl-CoA <=> Succinate. Reaction R00405 or R00432 or R00727 or R10343. No gene is listed for this step.
8. Succinate <=> Fumarate. Quinone + Succinate <=> Hydroquinone + Fumarate (R02164, EC 1.3.5.1). Catalysed by succinate dehydrogenase flavoprotein subunit: sdhA (prwr041_11360); succinate dehydrogenase iron-sulfur subunit: prwr041_11370; succinate dehydrogenase cytochrome b subunit: prwr041_11350.
9. Fumarate <=> (S)-Malate. (S)-Malate <=> Fumarate + H2O (R01082, EC 4.2.1.2). Catalysed by fumarate hydratase, class I: prwr041_17110.
10. (S)-Malate <=> Oxaloacetate. (S)-Malate + NAD+ <=> Oxaloacetate + NADH + H+ (R00342, EC 1.1.1.37). Catalysed by malate dehydrogenase: prwr041_08630.

## Reaction sequence 35 (genes listed for only part of it)
1. Acetyl-CoA <=> Pyruvate. 2 Reduced ferredoxin + Acetyl-CoA + CO2 + 2 H+ <=> 2 Oxidized ferredoxin + Pyruvate + CoA (R01196, EC 1.2.7.1, 1.2.7.11). Catalysed by 2-oxoglutarate/2-oxoacid ferredoxin oxidoreductase subunit alpha: prwr041_05590; 2-oxoglutarate/2-oxoacid ferredoxin oxidoreductase subunit beta: prwr041_05600; pyruvate-ferredoxin/flavodoxin oxidoreductase: prwr041_22800. Alternatively: Pyruvate + CoA + Oxidized flavodoxin <=> Acetyl-CoA + CO2 + Reduced flavodoxin (R10866, EC 1.2.8.1). Catalysed by pyruvate-ferredoxin/flavodoxin oxidoreductase: prwr041_22800.
2. Pyruvate <=> Phosphoenolpyruvate. Reaction R00206 (prwr041_22230), as in step 2 of reaction sequence 27.
3. Phosphoenolpyruvate <=> Oxaloacetate. Reaction R00345. No gene is listed for this step.
  Alternative to steps 2-3: Pyruvate <=> Oxaloacetate. ATP + Pyruvate + HCO3- <=> ADP + Orthophosphate + Oxaloacetate (R00344, EC 6.4.1.1). Catalysed by pyruvate carboxylase subunit B: prwr041_05430.
4. Oxaloacetate <=> (S)-Malate. Reaction R00342 (prwr041_08630), as in step 10 of reaction sequence 34.
5. (S)-Malate <=> Fumarate. Reaction R01082 (prwr041_17110), as in step 9 of reaction sequence 34.
6. Fumarate <=> Succinate. Reaction R02164 (sdhA, prwr041_11370, prwr041_11350), as in step 8 of reaction sequence 34.
7. Succinate <=> Succinyl-CoA. Reaction R00405. No gene is listed for this step.
8. Succinyl-CoA <=> 2-Oxoglutarate. Reaction R01197 (prwr041_05590, prwr041_05600, prwr041_05580, prwr041_05610), as in the alternative to steps 4-5 of reaction sequence 34.
9. 2-Oxoglutarate <=> Isocitrate. Reaction R00267 (prwr041_16830), as in step 3 of reaction sequence 7.
10. Isocitrate <=> cis-Aconitate. Reaction R01900 (prwr041_24540), as in step 2 of reaction sequence 7.
11. cis-Aconitate <=> Citrate. Reaction R01325 (prwr041_24540), as in step 2 of reaction sequence 7.
12. Citrate <=> (3S)-Citryl-CoA. Reaction R01322. No gene is listed for this step.
13. (3S)-Citryl-CoA <=> Oxaloacetate + Acetyl-CoA. Reaction R00354. No gene is listed for this step.

## Reaction sequence 36 (genes listed for only part of it)
1. UDP-N-acetyl-alpha-D-glucosamine <=> UDP-3-O-(3-hydroxytetradecanoyl)-N-acetylglucosamine. (3R)-3-Hydroxytetradecanoyl-[acyl-carrier protein] + UDP-N-acetyl-alpha-D-glucosamine <=> Acyl-carrier protein + UDP-3-O-(3-hydroxytetradecanoyl)-N-acetylglucosamine (R04567, EC 2.3.1.129). Catalysed by UDP-N-acetylglucosamine acyltransferase: prwr041_24770.
2. UDP-3-O-(3-hydroxytetradecanoyl)-N-acetylglucosamine <=> UDP-3-O-(3-hydroxytetradecanoyl)-D-glucosamine. UDP-3-O-(3-hydroxytetradecanoyl)-N-acetylglucosamine + H2O <=> UDP-3-O-(3-hydroxytetradecanoyl)-D-glucosamine + Acetate (R04587, EC 3.5.1.108). Catalysed by UDP-3-O-[3-hydroxymyristoyl] N-acetylglucosamine deacetylase / 3-hydroxyacyl-[acyl-carrier-protein] dehydratase: lpxC_fabZ.
3. UDP-3-O-(3-hydroxytetradecanoyl)-D-glucosamine <=> UDP-2,3-bis(3-hydroxytetradecanoyl)glucosamine. UDP-3-O-(3-hydroxytetradecanoyl)-D-glucosamine + (3R)-3-Hydroxytetradecanoyl-[acyl-carrier protein] <=> UDP-2,3-bis(3-hydroxytetradecanoyl)glucosamine + Acyl-carrier protein (R04550, EC 2.3.1.191). Catalysed by UDP-3-O-[3-hydroxymyristoyl] glucosamine N-acyltransferase: lpxD (prwr041_24750).
4. UDP-2,3-bis(3-hydroxytetradecanoyl)glucosamine <=> Lipid X. UDP-2,3-bis(3-hydroxytetradecanoyl)glucosamine + H2O <=> UMP + Lipid X (R04549, EC 3.6.1.54). Catalysed by UDP-2,3-diacylglucosamine hydrolase: prwr041_14150.
5. UDP-2,3-bis(3-hydroxytetradecanoyl)glucosamine + Lipid X <=> Lipid A disaccharide. UDP-2,3-bis(3-hydroxytetradecanoyl)glucosamine + Lipid X <=> UDP + Lipid A disaccharide (R04606, EC 2.4.1.182). Catalysed by lipid-A-disaccharide synthase: prwr041_03630.
6. Lipid A disaccharide <=> 2,3,2'3'-Tetrakis(3-hydroxytetradecanoyl)-D-glucosaminyl-1,6-beta-D-glucosamine 1,4'-bisphosphate. ATP + Lipid A disaccharide <=> ADP + 2,3,2'3'-Tetrakis(3-hydroxytetradecanoyl)-D-glucosaminyl-1,6-beta-D-glucosamine 1,4'-bisphosphate (R04657, EC 2.7.1.130). Catalysed by tetraacyldisaccharide 4'-kinase: lpxK (prwr041_19640).
7. 2,3,2'3'-Tetrakis(3-hydroxytetradecanoyl)-D-glucosaminyl-1,6-beta-D-glucosamine 1,4'-bisphosphate <=> 3-Deoxy-D-manno-octulosonyl-lipid IV(A). 2,3,2'3'-Tetrakis(3-hydroxytetradecanoyl)-D-glucosaminyl-1,6-beta-D-glucosamine 1,4'-bisphosphate + CMP-3-deoxy-D-manno-octulosonate <=> 3-Deoxy-D-manno-octulosonyl-lipid IV(A) + CMP (R04658, EC 2.4.99.12). Catalysed by 3-deoxy-D-manno-octulosonic-acid transferase: prwr041_08750.
8. 3-Deoxy-D-manno-octulosonyl-lipid IV(A) <=> KDO2-lipid IVA. 3-Deoxy-D-manno-octulosonyl-lipid IV(A) + CMP-3-deoxy-D-manno-octulosonate <=> KDO2-lipid IVA + CMP (R05074, EC 2.4.99.13). Catalysed by 3-deoxy-D-manno-octulosonic-acid transferase: prwr041_08750.
9. KDO2-lipid IVA <=> Lauroyl-KDO2-lipid IV(A). Dodecanoyl-[acyl-carrier protein] + KDO2-lipid IVA <=> Lauroyl-KDO2-lipid IV(A) + Acyl-carrier protein (R05146, EC 2.3.1.241). Catalysed by Kdo2-lipid IVA lauroyltransferase/acyltransferase: prwr041_10590.
10. Lauroyl-KDO2-lipid IV(A) <=> KDO2-lipid A. Reaction R05075. No gene is listed for this step.

## Reaction sequence 37 (genes listed for only part of it)
1. alpha-D-Glucose <=> alpha-D-Glucose 6-phosphate. ATP + alpha-D-Glucose <=> ADP + alpha-D-Glucose 6-phosphate (R01786, EC 2.7.1.2). Catalysed by glucokinase: prwr041_20540.
2. alpha-D-Glucose 6-phosphate <=> D-Fructose 6-phosphate. Reaction R13199 (pgi), as in step 9 of reaction sequence 33.
3. D-Fructose 6-phosphate <=> D-Fructose 1,6-bisphosphate. ATP + D-Fructose 6-phosphate <=> ADP + D-Fructose 1,6-bisphosphate (R00756, EC 2.7.1.11). Catalysed by 6-phosphofructokinase 1: pfkA1 (prwr041_21880).
4. D-Fructose 1,6-bisphosphate <=> Glycerone phosphate + D-Glyceraldehyde 3-phosphate (R01068, EC 4.1.2.13). Catalysed by fructose-bisphosphate aldolase, class I: fda (prwr041_04540); fructose-bisphosphate aldolase, class II: prwr041_15710.
5. Glycerone phosphate <=> D-Glyceraldehyde 3-phosphate. Reaction R01015. No gene is listed for this step.
6. D-Glyceraldehyde 3-phosphate <=> 3-Phospho-D-glyceroyl phosphate. D-Glyceraldehyde 3-phosphate + Orthophosphate + NAD+ <=> 3-Phospho-D-glyceroyl phosphate + NADH + H+ (R01061, EC 1.2.1.12). Catalysed by glyceraldehyde 3-phosphate dehydrogenase (phosphorylating): prwr041_19750.
7. 3-Phospho-D-glyceroyl phosphate <=> 3-Phospho-D-glycerate. ATP + 3-Phospho-D-glycerate <=> ADP + 3-Phospho-D-glyceroyl phosphate (R01512, EC 2.7.2.3). Catalysed by phosphoglycerate kinase: pgk (prwr041_02120).
8. 3-Phospho-D-glycerate <=> 2-Phospho-D-glycerate. 2-Phospho-D-glycerate <=> 3-Phospho-D-glycerate (R01518, EC 5.4.2.11, 5.4.2.12). Catalysed by 2,3-bisphosphoglycerate-dependent phosphoglycerate mutase: gpmA1 (prwr041_04530); 2,3-bisphosphoglycerate-independent phosphoglycerate mutase: gpmI (prwr041_13640); 2,3-bisphosphoglycerate-independent phosphoglycerate mutase: prwr041_26510.
9. 2-Phospho-D-glycerate <=> Phosphoenolpyruvate. 2-Phospho-D-glycerate <=> Phosphoenolpyruvate + H2O (R00658, EC 4.2.1.11). Catalysed by enolase 1/2/3: eno (prwr041_18470).
10. Phosphoenolpyruvate <=> Pyruvate. ATP + Pyruvate <=> ADP + Phosphoenolpyruvate (R00200, EC 2.7.1.40). Catalysed by pyruvate kinase: prwr041_24030.

## Reaction sequence 38 (genes listed for only part of it)
1. CO2 + D-Ribulose 1,5-bisphosphate <=> 3-Phospho-D-glycerate. Reaction R00024. No gene is listed for this step.
2. 3-Phospho-D-glycerate <=> 3-Phospho-D-glyceroyl phosphate. Reaction R01512 (pgk), as in step 7 of reaction sequence 37.
3. 3-Phospho-D-glyceroyl phosphate <=> D-Glyceraldehyde 3-phosphate. Reaction R01061 (prwr041_19750), as in step 6 of reaction sequence 37.
4. D-Glyceraldehyde 3-phosphate <=> Glycerone phosphate. Reaction R01015. No gene is listed for this step.
5. D-Glyceraldehyde 3-phosphate + Glycerone phosphate <=> D-Fructose 1,6-bisphosphate. Reaction R01068 (fda, prwr041_15710), as in step 4 of reaction sequence 37.
6. D-Fructose 1,6-bisphosphate <=> D-Fructose 6-phosphate. D-Fructose 1,6-bisphosphate + H2O <=> D-Fructose 6-phosphate + Orthophosphate (R00762, EC 3.1.3.11). Catalysed by fructose-1,6-bisphosphatase III: fbp (prwr041_00440).
7. D-Fructose 6-phosphate + D-Glyceraldehyde 3-phosphate <=> D-Erythrose 4-phosphate + D-Xylulose 5-phosphate. Reaction R01067 (prwr041_25170), as in step 8 of reaction sequence 33.
8. D-Erythrose 4-phosphate + Glycerone phosphate <=> Sedoheptulose 1,7-bisphosphate. Sedoheptulose 1,7-bisphosphate <=> Glycerone phosphate + D-Erythrose 4-phosphate (R01829, EC 4.1.2.13). Catalysed by fructose-bisphosphate aldolase, class I: fda; fructose-bisphosphate aldolase, class II: prwr041_15710.
9. From the product of step 7: D-Erythrose 4-phosphate + D-Fructose 6-phosphate <=> Sedoheptulose 7-phosphate + D-Glyceraldehyde 3-phosphate. Reaction R08575. No gene is listed for this step.
10. From the product of step 8: Sedoheptulose 1,7-bisphosphate <=> Sedoheptulose 7-phosphate. Reaction R01845. No gene is listed for this step.
11. Sedoheptulose 7-phosphate + D-Glyceraldehyde 3-phosphate <=> D-Ribose 5-phosphate + D-Xylulose 5-phosphate. Reaction R01641 (prwr041_25170), as in step 6 of reaction sequence 33.
12. D-Ribose 5-phosphate <=> D-Ribulose 5-phosphate. Reaction R01056 (prwr041_25180), as in step 5 of reaction sequence 33.
13. From the product of step 11: D-Xylulose 5-phosphate <=> D-Ribulose 5-phosphate. Reaction R01529 (prwr041_19350), as in step 4 of reaction sequence 33.
14. D-Ribulose 5-phosphate <=> D-Ribulose 1,5-bisphosphate. Reaction R01523. No gene is listed for this step.

## Reaction sequence 39
1. D-Glyceraldehyde 3-phosphate + Pyruvate <=> 1-Deoxy-D-xylulose 5-phosphate. Pyruvate + D-Glyceraldehyde 3-phosphate <=> 1-Deoxy-D-xylulose 5-phosphate + CO2 (R05636, EC 2.2.1.7). Catalysed by 1-deoxy-D-xylulose-5-phosphate synthase: dxs (prwr041_03230), prwr041_08940.
2. 1-Deoxy-D-xylulose 5-phosphate <=> 2-C-Methyl-D-erythritol 4-phosphate. 2-C-Methyl-D-erythritol 4-phosphate + NADP+ <=> 1-Deoxy-D-xylulose 5-phosphate + NADPH + H+ (R05688, EC 1.1.1.267). Catalysed by 1-deoxy-D-xylulose-5-phosphate reductoisomerase: dxr (prwr041_14920).
3. 2-C-Methyl-D-erythritol 4-phosphate <=> 4-(Cytidine 5'-diphospho)-2-C-methyl-D-erythritol. 2-C-Methyl-D-erythritol 4-phosphate + CTP <=> 4-(Cytidine 5'-diphospho)-2-C-methyl-D-erythritol + Diphosphate (R05633, EC 2.7.7.60). Catalysed by 2-C-methyl-D-erythritol 4-phosphate cytidylyltransferase: ispD_1 (prwr041_08020), ispD_2 (prwr041_14430).
4. 4-(Cytidine 5'-diphospho)-2-C-methyl-D-erythritol <=> 2-Phospho-4-(cytidine 5'-diphospho)-2-C-methyl-D-erythritol. 4-(Cytidine 5'-diphospho)-2-C-methyl-D-erythritol + ATP <=> 2-Phospho-4-(cytidine 5'-diphospho)-2-C-methyl-D-erythritol + ADP (R05634, EC 2.7.1.148). Catalysed by 4-diphosphocytidyl-2-C-methyl-D-erythritol kinase: ispE (prwr041_23840).

The pathway described above: Metabolic pathways - Prevotella herbatica
KEGG pathway pher01100
